rc_C_griseus (natJimenez/eukaryo_methods): Primary bile acid biosynthesis
Organism: an organism or community that the file does not name
39 reactions and 26 genes.
The model file names no subsystems; reactions are grouped by the subsystem or pathway that their identifiers have in BiGG, VMH, KEGG or MetaCyc, so a group may be only a fragment of its pathway.

reaction | equation | compartment | EC | gene rule | PMID
RXN_MNXM603: (24R,25R)-3alpha,7alpha,12alpha,24-tetrahydroxy-5beta-cholestanoyl-CoA dehydrogenase | (24R,25R)-3alpha,7alpha,12alpha,24-tetrahydroxy-5beta-cholestanoyl CoA + NAD+ → 3alpha,7alpha,12alpha-trihydroxy-24-oxo-5-beta-cholestanoyl CoA + NADH + H+ | system | - | EGV95395.1 or EGW08657.1 | -
2.3.1.176_RXN: choloyl-CoA:propanoyl-CoA C-acyltransferase | coenzyme A + 3alpha,7alpha,12alpha-trihydroxy-24-oxo-5-beta-cholestanoyl CoA → choloyl-CoA + propanoyl-CoA | system | 2.3.1.176 | EGV97950.1 | -
GLYCINE_N_CHOLOYLTRANSFERASE_RXN: choloyl-CoA glycine N-acyltransferase | choloyl-CoA + glycine → coenzyme A + glycocholate + H+ | system | 2.3.1.65 | EGW01598.1 or EGW01599.1 | -
RXN_MNXM76: choloyl-CoA taurine N-acyltransferase | choloyl-CoA + taurine → coenzyme A + taurocholate + H+ | system | 2.3.1.65 | EGW01598.1 or EGW01599.1 | -
3.1.2.27_RXN: Acyl-coenzyme A thioesterase 8 | choloyl-CoA + H2O → cholate + coenzyme A + H+ | system | 3.1.2.27 | EGV97691.1 or EGV98313.1 | -
CHOLATE__COA_LIGASE_RXN: very long-chain acyl-CoA synthetase;cholate-CoA ligase | ATP + cholate + coenzyme A → AMP + choloyl-CoA + diphosphate | system | 6.2.1.7 | EGV98135.1 or EGW04996.1 or EGW06764.1 | -
MNXR188833: Propanoyl-CoA:acetyl-CoA C-acyltransferase; | Chenodeoxycholoyl-CoA + propanoyl-CoA ⇌ 3alpha,7alpha-Dihydroxy-5beta-24-oxocholestanoyl-CoA + coenzyme A | system | 2.3.1.176 | EGV97950.1 | -
CHOLESTEROL_7_ALPHA_MONOOXYGENASE_RXN: cholesterol 7alpha-hydroxylase;cholesterol 7alpha-monooxygenase | cholesterol + oxygen + Red-NADPH-Hemoprotein-Reductases → 7alpha-hydroxycholesterol + Ox-NADPH-Hemoprotein-Reductases + H2O | system | 1.14.14.23 | EGV95812.1 or EGW12548.1 | -
1.1.1.181_RXN: cholest-5-ene-3beta,7alpha-diol 3beta-dehydrogenase | 7alpha-hydroxycholesterol + NAD+ → 7alpha-hydroxycholest-4-en-3-one + NADH + H+ | system | 1.1.1.181 | EGW03238.1 | -
RXN_9840: 7alpha-hydroxycholest-4-en-3-one reductase | 7alpha-hydroxycholest-4-en-3-one + NADPH + H+ → 7alpha-hydroxy-5beta-cholestan-3-one + NADP+ | system | 1.3.1.3 | EGV99045.1 | -
RXN_MNXM730303: 7alpha-hydroxy-5beta-cholestan-3-one 3alpha-reductase | 7alpha-hydroxy-5beta-cholestan-3-one + NADH-P-OR-NOP + H+ → 5beta-cholestane-3alpha,7alpha-diol + NAD-P-OR-NOP | system | 1.1.1.213 | EGV95094.1 or EGV95093.1 | -
MNXR148983: 3alpha,7alpha-Dihydroxy-5beta-cholestane:NAD+ oxidoreductase (B-specific) | 5beta-cholestane-3alpha,7alpha-diol + NAD+ ⇌ 7alpha-hydroxy-5beta-cholestan-3-one + NADH + H+ | system | 1.1.1.50 | EGV95094.1 or EGV95093.1 | -
1.14.13.95_RXN: 7alpha-hydroxycholest-4-en-3-one 12alpha-hydroxylase | 7alpha-hydroxycholest-4-en-3-one + 2 FERROCYTOCHROME-B5 + oxygen + 2 H+ → 7alpha,12alpha-dihydroxycholest-4-en-3-one + 2 FERRICYTOCHROME-B5 + H2O | system | 1.14.18.8 | EGW04094.1 | -
RXN_9794: 7alpha,12alpha-dihydroxycholest-4-en-3-one reductase | 7alpha,12alpha-dihydroxycholest-4-en-3-one + NADPH + H+ → 7alpha,12alpha-dihydroxy-5beta-cholestan-3-one + NADP+ | system | 1.3.1.3 | EGV99045.1 | -
RXN_MNXM735711: 7alpha, 12alpha-dihydroxy-5beta-cholestan-3-one 3alpha-reductase | 7alpha,12alpha-dihydroxy-5beta-cholestan-3-one + NADH-P-OR-NOP + H+ → 5beta-cholestane-3alpha,7alpha,12alpha-triol + NAD-P-OR-NOP | system | 1.1.1.213 | EGV95094.1 or EGV95093.1 | -
MNXR95669: 3alpha,7alpha,12alpha-Trihydroxy-5beta-cholestane:NAD+ oxidoreductase (B-specific) | 5beta-cholestane-3alpha,7alpha,12alpha-triol + NAD+ ⇌ 7alpha,12alpha-dihydroxy-5beta-cholestan-3-one + NADH + H+ | system | 1.1.1.50 | EGV95094.1 or EGV95093.1 | -
RXN_9852: chenodeoxycholoyl-CoA taurine N-acyltransferase | chenodeoxycholoyl-CoA + taurine → coenzyme A + taurochenodeoxycholate + H+ | system | 2.3.1.65 | EGW01598.1 or EGW01599.1 | -
RXN_MNXM722710: (25R)-3alpha,7alpha-dihydroxy-5beta-cholestanoyl-CoA racemase;x racemase;alpha-methylacyl-CoA racemase | (25S)-3alpha,7alpha-dihydroxy-5beta-cholestanoyl-CoA ⇌ (25R)-3alpha,7alpha-dihydroxy-5beta-cholestanoyl-CoA | system | 5.1.99.4 | EGV92304.1 or EGW00921.1 | -
4.2.1.107_RXN: (24E)-3alpha,7alpha,12alpha-trihydroxy-5beta-cholest-24-enoyl-CoA hydratase | (24R,25R)-3alpha,7alpha,12alpha,24-tetrahydroxy-5beta-cholestanoyl CoA ⇌ (24E)-3alpha,7alpha,12alpha-trihydroxy-5beta-cholest-24-enoyl-CoA + H2O | system | 4.2.1.107 | EGV95395.1 or EGW08657.1 | -
RXN_9851: chenodeoxycholoyl-CoA glycine N-acyltransferase | chenodeoxycholoyl-CoA + glycine → coenzyme A + glycochenodeoxycholate + H+ | system | 2.3.1.65 | EGW01598.1 or EGW01599.1 | -
RXN_MNXM1103931: (25R)-3alpha,7alpha,12alpha-trihydroxy-5beta-cholestanoyl-CoA racemase;alpha-methylacyl-CoA racemase;x racemase | (25S)-3alpha,7alpha,12alpha-trihydroxy-5beta-cholestanoyl-CoA ⇌ (25R)-3alpha,7alpha,12alpha-trihydroxy-5beta-cholestanoyl-CoA | system | 5.1.99.4 | EGV92304.1 or EGW00921.1 | -
MNXR189012: 3alpha,7alpha,12alpha-trihydroxy-5beta-cholestanoate:CoA ligase (AMP-forming) | ATP + 3alpha,7alpha,12alpha-Trihydroxy-5beta-cholestanoate + coenzyme A ⇌ AMP + (25R)-3alpha,7alpha,12alpha-trihydroxy-5beta-cholestanoyl-CoA + diphosphate | system | 6.2.1.7 | EGW00180.1 or EGV98135.1 or EGW04996.1 or EGW06764.1 or EGW09791.1 or EGV97477.1 | -
RXN_14289: chenodeoxychololyl-CoA  hydrolase | chenodeoxycholoyl-CoA + H2O → coenzyme A + chenodeoxycholate + H+ | system | 3.1.2.27 | EGV98313.1 | -
MNXR189054: chenodeoxycholate:CoA ligase (AMP-forming) | AMP + Chenodeoxycholoyl-CoA + diphosphate ⇌ ATP + coenzyme A + chenodeoxycholate | system | 6.2.1.7 | EGW00180.1 or EGV98135.1 or EGW04996.1 or EGW06764.1 or EGW09791.1 or EGV97477.1 | -
1.14.13.98_RXN: 1.14.13.98-RXN | cholesterol + oxygen + Red-NADPH-Hemoprotein-Reductases → (24S)-24-hydroxycholesterol + Ox-NADPH-Hemoprotein-Reductases + H2O | system | 1.14.14.25 | EGW10779.1 | -
1.14.13.99_RXN: 24-hydroxycholesterol 7alpha-hydroxylase | (24S)-24-hydroxycholesterol + oxygen + Red-NADPH-Hemoprotein-Reductases → (24S)-cholest-5-ene-3beta,7alpha,24-triol + Ox-NADPH-Hemoprotein-Reductases + H2O | system | 1.14.14.26 | EGW13963.1 | -
MNXR189211: (24S)-cholest-5-ene-3beta,7alpha,24-triol:NAD+ 3-oxidoreductase | (24S)-cholest-5-ene-3beta,7alpha,24-triol + NAD+ → 7alpha,24-Dihydroxy-4-cholesten-3-one + NADH + H+ | system | 1.1.1.181 | EGW03238.1 | -
RXN_MNXM733470: RXN-7981 | (25R)-26-hydroxycholesterol + oxygen + Red-NADPH-Hemoprotein-Reductases → (25R)-7alpha,26-dihydroxycholesterol + Ox-NADPH-Hemoprotein-Reductases + H2O | system | 1.14.14.29 | EGV95812.1 or EGW12548.1 | -
MNXR189213: 7alpha,27-dihydroxycholesterol:NAD+ 3-oxidoreductase | (25R)-7alpha,26-dihydroxycholesterol + NAD+ → 7alpha,26-Dihydroxy-4-cholesten-3-one + NADH + H+ | system | 1.1.1.181 | EGW03238.1 | -
MNXR103555: 3beta-hydroxy-5-cholestenoate,NADPH:oxygen oxidoreductase (7alpha-hydroxylating) | 3beta-Hydroxy-5-cholestenoate + NADPH + oxygen + H+ → 3beta,7alpha-Dihydroxy-5-cholestenoate + NADP+ + H2O | system | 1.14.14.29 | EGW12548.1 | -
MNXR112238: 3beta,7alpha-dihydroxy-5-cholestenoate:NAD+ 3-oxidoreductase | 3beta,7alpha-Dihydroxy-5-cholestenoate + NAD+ → 7alpha-Hydroxy-3-oxo-4-cholestenoate + NADH + H+ | system | 1.1.1.181 | EGW03238.1 | -
MNXR192168: 3alpha,7alpha-dihydroxy-5beta-cholestanate:CoA ligase (AMP-forming) | ATP + coenzyme A + (25R)-3alpha,7alpha-dihydroxy-5-beta-cholestanate ⇌ AMP + (25R)-3alpha,7alpha-Dihydroxy-5beta-cholestanoyl-CoA + diphosphate | system | 6.2.1.7 | EGW00180.1 or EGV98135.1 or EGW04996.1 or EGW06764.1 or EGW09791.1 or EGV97477.1 | -
RXN_MNXM87: (25S)-3alpha,7alpha-dihydroxy-5beta-cholestanoyl-CoA dehydrogenase | an oxidized electron carrier + (25S)-3alpha,7alpha-dihydroxy-5beta-cholestanoyl-CoA → (24E)-3alpha,7alpha-dihydroxy-5beta-cholest-24-enoyl-CoA + Donor-H2 | system | - | EGW11202.1 | -
RXN_MNXM88452: (24E)-3alpha,7alpha-dihydroxy-5beta-cholest-24-enoyl-CoA hydratase | (24E)-3alpha,7alpha-dihydroxy-5beta-cholest-24-enoyl-CoA + H2O → (24R,25R)-3alpha,7alpha,24-trihydroxy-5beta-cholestanoyl CoA | system | 4.2.1.107 | EGV95395.1 or EGW08657.1 | -
RXN_MNXM88455: (24R,25R)-3alpha,7alpha,24-trihydroxy-5beta-cholestanoyl-CoA dehydrogenase | (24R,25R)-3alpha,7alpha,24-trihydroxy-5beta-cholestanoyl CoA + NAD+ → 3alpha,7alpha-dihydroxy-24-oxo-5beta-cholestanoyl CoA + NADH + H+ | system | - | EGV95395.1 or EGW08657.1 | -
1.14.99.38_RXN: cholesterol 25-hydroxylase | cholesterol + Donor-H2 + oxygen → an oxidized electron carrier + 25-hydroxycholesterol + H2O | system | 1.14.99.38 | EGV91934.1 | -
RXN_MNXM161990: (25S)-3alpha,7alpha,12alpha-trihydroxy-5beta-cholestanoyl-CoA dehydrogenase;peroxisomal acyl-coenzyme A oxidase | an oxidized electron carrier + (25S)-3alpha,7alpha,12alpha-trihydroxy-5beta-cholestanoyl-CoA → (24E)-3alpha,7alpha,12alpha-trihydroxy-5beta-cholest-24-enoyl-CoA + Donor-H2 | system | - | EGW11202.1 | -
RXN_MNXM3382: RXN-7980 | 25-hydroxycholesterol + oxygen + Red-NADPH-Hemoprotein-Reductases → 7alpha,25-dihydroxycholesterol + Ox-NADPH-Hemoprotein-Reductases + H2O | system | 1.14.14.29 | EGW12548.1 | -
MNXR112233: cholest-5-ene-3beta,7alpha,25-triol:NAD+ 3-oxidoreductase | 7alpha,25-dihydroxycholesterol + NAD+ → 7alpha,25-Dihydroxy-4-cholesten-3-one + NADH + H+ | system | 1.1.1.181 | EGW03238.1 | -